2-Oxocarboxylic acid metabolism - Daktulosphaira vitifoliae (grape phylloxera)
KEGG pathway dvt01210
Organism: Daktulosphaira vitifoliae (grape phylloxera) (Eukaryotes > Animals > Insects > other Insecta)
The steps and any description are KEGG's general ones. This genome's genes are matched to them by orthology.
Class: Pathway map

2-Oxocarboxylic acids, also called 2-oxo acids and alpha-keto acids, are the most elementary set of metabolites that includes pyruvate (2-oxopropanoate), 2-oxobutanoate, oxaloacetate (2-oxosuccinate) and 2-oxoglutarate. This diagram illustrates the architecture of chain extension and modification reaction modules for 2-oxocarboxylic acids. The chain extension module RM001 is a tricarboxylic pathway where acetyl-CoA derived carbon is used to extend the chain length by one. The chain modification modules RM002 (including RM032) and RM033, together with a reductive amination step (RC00006 or RC00036), generate basic and branched-chain amino acids, respectively. The modification module RM030 is used in the biosynthesis of glucosinolates, a class of plant secondary metabolites, for conversion to oxime followed by addition of thio-glucose moiety. Furthermore, the chain extension from 2-oxoadipate to 2-oxosuberate is followed by coenzyme B biosynthesis in methonogenic archaea.

[Citrate cycle, first carbon oxidation, oxaloacetate => 2-oxoglutarate (module M00010, complete in this genome)]
1) Oxaloacetate + Acetyl-CoA => Citrate. Citrate + CoA <=> Acetyl-CoA + H2O + Oxaloacetate (R00351, EC 2.3.3.1). Catalysed by citrate synthase: kdn (126896586).
2) Citrate => Isocitrate. Citrate <=> cis-Aconitate + H2O (R01325, EC 4.2.1.3). Catalysed by aconitate hydratase: mAcon1 (126903570), 126906614. Then: Isocitrate <=> cis-Aconitate + H2O (R01900, EC 4.2.1.3). Catalysed by aconitate hydratase: mAcon1, 126906614. Alternatively: Citrate <=> Isocitrate (R01324, EC 4.2.1.3). Catalysed by aconitate hydratase: mAcon1, 126906614.
3) Isocitrate => 2-Oxoglutarate. Isocitrate + NADP+ <=> Oxalosuccinate + NADPH + H+ (R01899, EC 1.1.1.42). Catalysed by isocitrate dehydrogenase: 126894521, Idh (126908429). Then: Oxalosuccinate <=> 2-Oxoglutarate + CO2 (R00268, EC 1.1.1.42). Catalysed by isocitrate dehydrogenase: 126894521, Idh. Alternatively: Isocitrate + NADP+ <=> 2-Oxoglutarate + CO2 + NADPH + H+ (R00267, EC 1.1.1.42). Catalysed by isocitrate dehydrogenase: 126894521, Idh. Alternatively: Isocitrate + NAD+ <=> 2-Oxoglutarate + CO2 + NADH + H+ (R00709, EC 1.1.1.41). Catalysed by isocitrate dehydrogenase (NAD+): Idh3b (126901340), Idh3a (126902622), 126908001, 126908505, 126909736.

[Further reactions]
3-Methyl-2-oxobutanoic acid <=> L-Valine. L-Valine + 2-Oxoglutarate <=> 3-Methyl-2-oxobutanoic acid + L-Glutamate (R01214, EC 2.6.1.42). Catalysed by branched-chain amino acid aminotransferase: Bcat (126896601).
(S)-3-Methyl-2-oxopentanoic acid <=> L-Isoleucine. L-Isoleucine + 2-Oxoglutarate <=> (S)-3-Methyl-2-oxopentanoic acid + L-Glutamate (R02199, EC 2.6.1.42). Catalysed by branched-chain amino acid aminotransferase: Bcat.
N-Acetylornithine => L-Ornithine. N-Acetylornithine + H2O <=> Acetate + L-Ornithine (R00669, EC 3.5.1.14). Catalysed by aminoacylase: 126900288.
2-Oxoglutarate <=> L-Glutamate. L-Alanine + 2-Oxoglutarate <=> Pyruvate + L-Glutamate (R00258, EC 2.6.1.2). Catalysed by alanine transaminase: 126904304.
Links 2-Oxoglutarate + L-Phenylalanine and L-Glutamate + Phenylpyruvate. L-Phenylalanine + 2-Oxoglutarate <=> Phenylpyruvate + L-Glutamate (R00694, EC 2.6.1.1). Catalysed by aspartate aminotransferase, cytoplasmic: Got1 (126901339); aspartate aminotransferase, mitochondrial: Got2 (126902715).
Links 2-Oxoglutarate + L-Tyrosine and L-Glutamate + 3-(4-Hydroxyphenyl)pyruvate. L-Tyrosine + 2-Oxoglutarate <=> 3-(4-Hydroxyphenyl)pyruvate + L-Glutamate (R00734, EC 2.6.1.1). Catalysed by aspartate aminotransferase, cytoplasmic: Got1; aspartate aminotransferase, mitochondrial: Got2.
2-Oxoglutarate => Succinyl-CoA. 2-Oxoglutarate + CoA + NAD+ <=> Succinyl-CoA + CO2 + NADH + H+ (R08549, EC 1.2.1.105). Catalysed by 2-oxoglutarate dehydrogenase E1 component: Nc73EF (126905179); dihydrolipoyl dehydrogenase: 126902411; 2-oxoglutarate dehydrogenase E2 component (dihydrolipoamide succinyltransferase): 126904569.
2-Oxoadipate => Glutaryl-CoA. 2-Oxoadipate + CoA + NAD+ <=> Glutaryl-CoA + CO2 + NADH + H+ (R01933, EC 1.2.1.-). Catalysed by dihydrolipoyl dehydrogenase: 126902411; 2-oxoglutarate dehydrogenase E2 component (dihydrolipoamide succinyltransferase): 126904569.
2-Oxoadipate <=> L-2-Aminoadipate. L-2-Aminoadipate + 2-Oxoglutarate <=> 2-Oxoadipate + L-Glutamate (R01939, EC 2.6.1.39). Catalysed by kynurenine/2-aminoadipate aminotransferase: 126896087, 126897676.
Pyruvate => Acetyl-CoA. Pyruvate + CoA + NAD+ <=> Acetyl-CoA + CO2 + NADH + H+ (R00209, EC 1.2.1.104). Catalysed by pyruvate dehydrogenase E1 component subunit alpha: 126895871, 126902543; pyruvate dehydrogenase E1 component subunit beta: Pdhb (126895677); dihydrolipoyl dehydrogenase: 126902411; pyruvate dehydrogenase E2 component (dihydrolipoyllysine-residue acetyltransferase): 126894626, 126902662.
3-Methyl-2-oxobutanoic acid => 2-Methylpropanoyl-CoA. 3-Methyl-2-oxobutanoic acid + CoA + NAD+ <=> 2-Methylpropanoyl-CoA + CO2 + NADH + H+ (R01210, EC 1.2.1.25). Catalysed by 2-oxoisovalerate dehydrogenase E1 component subunit alpha: BckdhA (126907458); 2-oxoisovalerate dehydrogenase E1 component subunit beta: BckdhB (126901210); dihydrolipoyl dehydrogenase: 126902411; 2-oxoisovalerate dehydrogenase E2 component (dihydrolipoyl transacylase): Dbct (126900650).
2-Oxobutanoate <=> (S)-2-Aminobutanoate. (S)-2-Aminobutanoate + 2-Oxoglutarate <=> 2-Oxobutanoate + L-Glutamate (R10991, EC 2.6.1.42). Catalysed by branched-chain amino acid aminotransferase: Bcat.
2-Oxobutanoate <=> (S)-2-Aminobutanoate. L-Alanine + 2-Oxobutanoate <=> Pyruvate + (S)-2-Aminobutanoate (R10992, EC 2.6.1.44). Catalysed by alanine-glyoxylate transaminase / (R)-3-amino-2-methylpropionate-pyruvate transaminase: 126908714.
(S)-3-Methyl-2-oxopentanoic acid => (S)-2-Methylbutanoyl-CoA. (S)-3-Methyl-2-oxopentanoic acid + CoA + NAD+ <=> (S)-2-Methylbutanoyl-CoA + CO2 + NADH + H+ (R03171, EC 1.2.1.25). Catalysed by 2-oxoisovalerate dehydrogenase E1 component subunit alpha: BckdhA; 2-oxoisovalerate dehydrogenase E1 component subunit beta: BckdhB; dihydrolipoyl dehydrogenase: 126902411; 2-oxoisovalerate dehydrogenase E2 component (dihydrolipoyl transacylase): Dbct.
Oxaloacetate <=> L-Aspartate. L-Aspartate + 2-Oxoglutarate <=> Oxaloacetate + L-Glutamate (R00355, EC 2.6.1.1). Catalysed by aspartate aminotransferase, cytoplasmic: Got1; aspartate aminotransferase, mitochondrial: Got2.
4-Methyl-2-oxopentanoate <=> L-Leucine. L-Leucine + 2-Oxoglutarate <=> 4-Methyl-2-oxopentanoate + L-Glutamate (R01090, EC 2.6.1.42). Catalysed by branched-chain amino acid aminotransferase: Bcat.
4-Methyl-2-oxopentanoate => 3-Methylbutanoyl-CoA. 4-Methyl-2-oxopentanoate + CoA + NAD+ <=> 3-Methylbutanoyl-CoA + CO2 + NADH + H+ (R01651, EC 1.2.1.25). Catalysed by 2-oxoisovalerate dehydrogenase E1 component subunit alpha: BckdhA; 2-oxoisovalerate dehydrogenase E1 component subunit beta: BckdhB; dihydrolipoyl dehydrogenase: 126902411; 2-oxoisovalerate dehydrogenase E2 component (dihydrolipoyl transacylase): Dbct.
L-Alanine <=> Pyruvate. L-Alanine + Glyoxylate <=> Pyruvate + Glycine (R00369, EC 2.6.1.44). Catalysed by alanine-glyoxylate transaminase / (R)-3-amino-2-methylpropionate-pyruvate transaminase: 126908714.
Links 2-Oxo-5-methylthiopentanoic acid and Homomethionine. 2-Oxo-5-methylthiopentanoic acid + L-Amino acid <=> Homomethionine + 2-Oxo acid (R08622, EC 2.6.1.-). Catalysed by branched-chain amino acid aminotransferase: Bcat.
Links 2-Oxo-6-methylthiohexanoic acid and Dihomomethionine. 2-Oxo-6-methylthiohexanoic acid + L-Amino acid <=> Dihomomethionine + 2-Oxo acid (R08626, EC 2.6.1.-). Catalysed by branched-chain amino acid aminotransferase: Bcat.

[Modules complete in this genome]
Citrate cycle, first carbon oxidation, oxaloacetate => 2-oxoglutarate (M00010)
Citrate cycle, second carbon oxidation, 2-oxoglutarate => oxaloacetate (M00011)
Pyruvate oxidation, pyruvate => acetyl-CoA (M00307)

[Related pathways]
Citrate cycle (TCA cycle); Arginine biosynthesis; Alanine, aspartate and glutamate metabolism; Glycine, serine and threonine metabolism; Cysteine and methionine metabolism; Valine, leucine and isoleucine biosynthesis; Lysine degradation; Pyruvate metabolism; Propanoate metabolism
